Chondroitin / heparan sulfate biosynthesis in Homo sapiens
Subsystem of batch_ecHMR2 (SysBioChalmers/EnzymeConstrained_humanModels), a genome-scale metabolic model of Homo sapiens. It holds 37 reactions and 39 genes.

1. HMR_7200
   [protein]-L-serine + UDP-xylose → UDP + Xyl-L-Ser-[protein]  (endoplasmic reticulum)
   Genes: XYLT2 or XYLT1

2. HMR_7205
   Gal2-Xyl-L-Ser-[protein] + UDP-glucuronate → 3-beta-D-glucuronosyl-3-beta-D-galactosyl-4-beta-D-galactosyl-O-beta-D-xylosylprotein + UDP  (Golgi apparatus)
   Genes: B3GAT1 or B3GAT2 or B3GAT3

3. HMR_7206
   3-beta-D-glucuronosyl-3-beta-D-galactosyl-4-beta-D-galactosyl-O-beta-D-xylosylprotein + UDP-N-acetyl-D-galactosamine → chondroitin sulfate precursor (GalNAc-GlcA-(Gal)2-Xyl-L-Ser (protein)) + UDP  (Golgi apparatus)
   Genes: CSGALNACT1 or CSGALNACT2

4. HMR_7491
   chondroitin sulfate precursor (GalNAc-GlcA-(Gal)2-Xyl-L-Ser (protein)) + 2 PAPS → chondroitin sulfate A (GalNAc4S-GlcA), B (IdoA2S-GalNAc4S), and E (GalNAc4,6diS-GlcA), precursor 1 + 2 PAP  (Golgi apparatus)
   Genes: CHST12 or CHST14 or CHST11 or CHST13

5. HMR_7495
   chondroitin sulfate A (GalNAc4S-GlcA), B (IdoA2S-GalNAc4S), and E (GalNAc4,6diS-GlcA), precursor 1 + UDP-glucuronate → chondroitin sulfate A (GalNAc4S-GlcA) and B (IdoA2S-GalNAc4S), precursor 2 + UDP  (Golgi apparatus)
   Genes: CHPF2 or CHPF or CHSY1 or CHSY3

6. HMR_7496
   chondroitin sulfate A (GalNAc4S-GlcA) and B (IdoA2S-GalNAc4S), precursor 2 + UDP-N-acetylglucosamine → chondroitin sulfate A (GalNAc4S-GlcA) and B (IdoA2S-GalNAc4S), precursor 3 + UDP  (Golgi apparatus)
   Genes: CHPF or CHSY1 or CSGALNACT1 or CSGALNACT2 or CHSY3

7. HMR_7497
   chondroitin sulfate A (GalNAc4S-GlcA) and B (IdoA2S-GalNAc4S), precursor 3 → chondroitin sulfate B (IdoA2S-GalNAc4S), precursor 4  (Golgi apparatus)

8. HMR_7509
   chondroitin sulfate B (IdoA2S-GalNAc4S), precursor 4 + PAPS → chondroitin sulfate B (IdoA2S-GalNAc4s), precursor 5 + PAP  (Golgi apparatus)
   Genes: CHST12 or CHST14 or CHST11 or CHST13

9. HMR_7510
   chondroitin sulfate B (IdoA2S-GalNAc4s), precursor 5 + PAPS → chondroitin sulfate B - dermatan sulfate (IdoA2S-GalNAc4S) proteoglycan + PAP  (Golgi apparatus)
   Genes: DSE or UST

10. HMR_7498
   chondroitin sulfate A (GalNAc4S-GlcA) and B (IdoA2S-GalNAc4S), precursor 3 + PAPS → chondroitin sulfate A (GalNAc4S-GlcA) proteoglycan + PAP  (Golgi apparatus)
   Genes: CHST12 or CHST14 or CHST11 or CHST13

11. HMR_7519
   chondroitin sulfate precursor (GalNAc-GlcA-(Gal)2-Xyl-L-Ser (protein)) + 2 PAPS → chondroitin sulfate C (GalNAc6S-GlcA) and D (GlcNAc6S-GlcA2S), precursor 1 + 2 PAP  (Golgi apparatus)
   Genes: CHST3 or CHST7 or CHST15

12. HMR_7490
   chondroitin sulfate C (GalNAc6S-GlcA) and D (GlcNAc6S-GlcA2S), precursor 1 + 2 PAPS → chondroitin sulfate E (GalNAc4,6diS-GlcA), precursor 2 + 2 PAP  (Golgi apparatus)

13. HMR_7493
   chondroitin sulfate E (GalNAc4,6diS-GlcA), precursor 2 + UDP-glucuronate → chondroitin sulfate E (GalNAc4,6diS-GlcA), precursor 3 + UDP  (Golgi apparatus)
   Genes: CHPF2 or CHPF or CHSY1 or CHSY3

14. HMR_7494
   chondroitin sulfate E (GalNAc4,6diS-GlcA), precursor 3 + UDP-N-acetylglucosamine → chondroitin sulfate E (GalNAc4,6diS-GlcA), precursor 4 + UDP  (Golgi apparatus)
   Genes: CHPF or CHSY1 or CSGALNACT1 or CSGALNACT2 or CHSY3

15. HMR_7551
   chondroitin sulfate E (GalNAc4,6diS-GlcA), precursor 4 + PAPS → chondroitin sulfate E (GalNAc4,6diS-GlcA), precursor 5a + PAP  (Golgi apparatus)
   Genes: CHST12 or CHST14 or CHST11 or CHST13

16. HMR_7552
   chondroitin sulfate E (GalNAc4,6diS-GlcA), precursor 4 + PAPS → chondroitin sulfate E (GalNAc4,6diS-GlcA), precursor 5b + PAP  (Golgi apparatus)
   Genes: CHST3 or CHST7 or CHST15

17. HMR_7554
   chondroitin sulfate E (GalNAc4,6diS-GlcA), precursor 5b + PAPS → chondroitin sulfate E (GalNAc4,6diS-GlcA) proteoglycan + PAP  (Golgi apparatus)

18. HMR_7520
   chondroitin sulfate C (GalNAc6S-GlcA) and D (GlcNAc6S-GlcA2S), precursor 1 + UDP-glucuronate → chondroitin sulfate C (GalNAc6S-GlcA), precursor 2 + UDP  (Golgi apparatus)
   Genes: CHPF2 or CHPF or CHSY1 or CHSY3

19. HMR_7521
   chondroitin sulfate C (GalNAc6S-GlcA), precursor 2 + UDP-N-acetylglucosamine → chondroitin sulfate C (GalNAc6S-GlcA), precursor 3 + UDP  (Golgi apparatus)
   Genes: CHPF or CHSY1 or CSGALNACT1 or CSGALNACT2 or CHSY3

20. HMR_7522
   chondroitin sulfate C (GalNAc6S-GlcA), precursor 3 + PAPS → chondroitin sulfate C (GalNAc6S-GlcA) proteoglycan + PAP  (Golgi apparatus)
   Genes: CHST3 or CHST7 or CHST15

21. HMR_7207
   3-beta-D-glucuronosyl-3-beta-D-galactosyl-4-beta-D-galactosyl-O-beta-D-xylosylprotein + UDP-N-acetylglucosamine → heparan sulfate, precursor 1 + UDP  (Golgi apparatus)
   Genes: EXTL3 or EXTL2

22. HMR_7208
   heparan sulfate, precursor 1 + UDP-glucuronate → heparan sulfate, precursor 2 + UDP  (Golgi apparatus)
   Genes: EXT2 or EXT1

23. HMR_7209
   heparan sulfate, precursor 2 + UDP-N-acetylglucosamine → heparan sulfate, precursor 3 + UDP  (Golgi apparatus)
   Genes: EXTL3 or EXT2 or EXTL1 or EXT1

24. HMR_7210
   heparan sulfate, precursor 3 + UDP-glucuronate → heparan sulfate, precursor 4 + UDP  (Golgi apparatus)
   Genes: EXT2 or EXT1

25. HMR_7211
   heparan sulfate, precursor 4 + UDP-N-acetylglucosamine → heparan sulfate, precursor 5 + UDP  (Golgi apparatus)
   Genes: EXTL3 or EXT2 or EXTL1 or EXT1

26. HMR_7212
   heparan sulfate, precursor 5 + UDP-glucuronate → heparan sulfate, precursor 6 + UDP  (Golgi apparatus)
   Genes: EXT2 or EXT1

27. HMR_7213
   heparan sulfate, precursor 6 + UDP-N-acetylglucosamine → heparan sulfate, precursor 7 + UDP  (Golgi apparatus)
   Genes: EXTL3 or EXT2 or EXTL1 or EXT1

28. HMR_7214
   heparan sulfate, precursor 7 + UDP-glucuronate → heparan sulfate, precursor 8 + UDP  (Golgi apparatus)
   Genes: EXT2 or EXT1

29. HMR_7215
   heparan sulfate, precursor 8 + UDP-N-acetylglucosamine → heparan sulfate, precursor 9 + UDP  (Golgi apparatus)
   Genes: EXTL3 or EXT2 or EXTL1 or EXT1

30. HMR_7216
   4 H2O + heparan sulfate, precursor 9 + 4 PAPS → 4 acetate + heparan sulfate, precursor 10 + 4 PAP  (Golgi apparatus)
   Genes: NDST1 or NDST4 or NDST3 or NDST2

31. HMR_7219
   heparan sulfate, precursor 12 + 3 PAPS → heparan sulfate, precursor 13 + 3 PAP  (Golgi apparatus)
   Genes: HS6ST1 or HS6ST2 or HS6ST3

32. HMR_7220
   heparan sulfate, precursor 13 + PAPS → heparan sulfate, precursor 14 + PAP  (Golgi apparatus)
   Genes: HS3ST1 or HS3ST4 or HS3ST5

33. HMR_7221
   heparan sulfate, precursor 14 + PAPS → heparan sulfate, precursor 15 + PAP  (Golgi apparatus)
   Genes: HS3ST2 or HS3ST4 or HS3ST5

34. HMR_7222
   heparan sulfate, precursor 15 + PAPS → heparan sulfate proteoglycan + PAP  (Golgi apparatus)
   Genes: HS3ST1 or HS3ST3B1 or HS3ST3A1 or HS3ST6 or HS3ST4 or HS3ST5

35. HMR_7535
   chondroitin sulfate D (GlcNAc6S-GlcA2S) precursor 2 + UDP-glucuronate → chondroitin sulfate D (GlcNAc6S-GlcA2S), precursor 3 + UDP  (Golgi apparatus)
   Genes: CHPF2 or CHPF or CHSY1 or CHSY3

36. HMR_7536
   chondroitin sulfate D (GlcNAc6S-GlcA2S), precursor 3 + UDP-N-acetylglucosamine → chondroitin sulfate D (GlcNAc6S-GlcA2S), precursor 4 + UDP  (Golgi apparatus)
   Genes: CHPF or CHSY1 or CSGALNACT1 or CSGALNACT2 or CHSY3

37. HMR_7537
   chondroitin sulfate D (GlcNAc6S-GlcA2S), precursor 4 + PAPS → chondroitin sulfate D (GlcNAc6S-GlcA2S), precursor 5 + PAP  (Golgi apparatus)
   Genes: CHST3 or CHST7 or CHST15